Propanoate metabolism in Enterococcus faecalis B1290
Subsystem of AGORA2 Enterococcus faecalis B1290, a genome-scale metabolic model of Enterococcus faecalis B1290, version 2.01. It holds 4 reactions and 4 genes.

1. Acetoacetyl Coenzyme A:Acetate Coa-Transferase, EC 6.2.1.16
   Acetoacetate + ATP + Coenzyme A => Acetoacetyl-CoA + AMP + Diphosphate  (cytosol)
   Genes: unknown gene and QAG_RS19455

2. 2-Oxobutanoate formate lyase, EC 2.3.1.54
   2-Oxobutanoate + Coenzyme A => Formate + Propanoyl-CoA  (cytosol)
   Genes: QAG_RS06825

3. Phosphate acetyltransferase, EC 2.3.1.8
   hydrogenphosphate + Propanoyl-CoA => Coenzyme A + Propanoyl phosphate  (cytosol)
   Genes: QAG_RS13295

4. Propionate kinase, EC 2.7.2.1
   ADP + Propanoyl phosphate <=> ATP + Propionate  (cytosol)
   Genes: QAG_RS08550

Genes: QAG_RS19455, QAG_RS06825, QAG_RS08550, QAG_RS13295